AGORA2 Escherichia coli P0302308 3: Aminosugar metabolism
Organism: Escherichia coli P0302308 3
13 reactions and 13 genes.

- N-acetylneuraminate -> N-acetyl-D-mannosamine + Pyruvate in the cytosol. N-Acetylneuraminate lyase (EC 4.1.3.3), encoded by ECP03023083_RS19505. Rhea 23299; KEGG R01811; MetaNetX MNXR95296.
- N-acetyl-D-mannosamine + ATP -> N-acetyl-D-mannosamine 6-phosphate(2-) + ADP + proton in the cytosol. N-Acetyl-D-Mannosamine Kinase (EC 2.7.1.60), encoded by ECP03023083_RS19490. Rhea 25256; KEGG R02705; MetaNetX MNXR95805.
- N-acetyl-D-mannosamine 6-phosphate(2-) <-> N-acetyl-D-glucosamine 6-phosphate(2-) in the cytosol. N-acetylmannosamine 6-phosphate epimerase (EC 5.1.3.9), encoded by ECP03023083_RS19495. MetaNetX MNXR81674.
- N-acetyl-D-glucosamine 6-phosphate(2-) + Water -> Acetate + D-Glucosamine 6-phosphate in the cytosol. N-Acetylglucosamine-6-Phosphate Deacetylase (EC 3.5.1.25), encoded by ECP03023083_RS04980. Rhea 22939; KEGG R02059; MetaNetX MNXR95528.
- D-Glucosamine 6-phosphate + Water -> D-Fructose 6-phosphate + Ammonium in the cytosol. Glucosamine-6-Phosphate Deaminase (EC 3.5.99.6), encoded by ECP03023083_RS04985. Rhea 12175; KEGG R00765; MetaNetX MNXR99905.
- D-Fructose 6-phosphate + L-glutamine -> D-Glucosamine 6-phosphate + L-glutamate in the cytosol. Glutamine-Fructose-6-Phosphate Transaminase (EC 2.6.1.16), encoded by 1116155.3.4385.peg. MetaNetX MNXR100107.
- Water + UDP-N-acetyl-alpha-D-glucosamine(2-) <-> N-acetyl-D-mannosamine + proton + UDP in the cytosol. UDP-N-acetyl-D-glucosamine 2-epimerase (Hydrolysis) (EC 3.2.1.183, 5.1.3.14, 5.1.3.7), encoded by ECP03023083_RS22635. KEGG R00414; MetaNetX MNXR105025.
- N-Acetyl-D-glucosamine 1-phosphate + proton + UTP -> Diphosphate + UDP-N-acetyl-alpha-D-glucosamine(2-) in the cytosol. UDP-N-Acetylglucosamine Diphosphorylase (EC 2.7.7.23), encoded by 1116155.3.4386_5_4.peg. MetaNetX MNXR105033.
- UDP-N-acetyl-alpha-D-glucosamine(2-) <-> UDP-N-acetyl-D-mannosamine in the cytosol. UDP-N-acetylglucosamine 2-epimerase (EC 5.1.3.14), encoded by ECP03023083_RS22635. MetaNetX MNXR55976.
- Water + 2 Nicotinamide adenine dinucleotide + UDP-N-acetyl-D-mannosamine -> 3 proton + 2 Nicotinamide adenine dinucleotide - reduced + UDP-N-acetyl-D-mannosaminouronate in the cytosol. UDP-N-acetyl-D-mannosamine oxidoreductase (EC 1.1.1.336), encoded by ECP03023083_RS22640. MetaNetX MNXR55975.
- UDP-N-acetyl-alpha-D-glucosamine(2-) <-> UDP-N-acetyl-D-galactosamine(2-) in the cytosol. UDP-N-Acetylglucosamine 4-Epimerase (EC 5.1.3.7), encoded by ECP03023083_RS05430 or (ECP03023083_RS05430 or ECP03023083_RS12950). MetaNetX MNXR55978.
- (R)-3-Hydroxytetradecanoyl-[acyl-carrier protein] + UDP-N-acetyl-alpha-D-glucosamine(2-) <-> acyl carrier protein + UDP-3-O-(3-hydroxytetradecanoyl)-N-acetylglucosamine in the cytosol. UDP-N-acetylglucosamine acyltransferase (EC 2.3.1.129), encoded by ECP03023083_RS02335. MetaNetX MNXR38095.
- Phosphoenolpyruvate + UDP-N-acetyl-alpha-D-glucosamine(2-) <-> hydrogenphosphate + UDP-N-acetyl-3-O-(1-carboxyvinyl)-D-glucosamine in the cytosol. UDP-N-acetylglucosamine 1-carboxyvinyltransferase (EC 2.5.1.7), encoded by ECP03023083_RS19350. MetaNetX MNXR55980.

Genes: ECP03023083_RS19505, ECP03023083_RS04980, ECP03023083_RS19495, ECP03023083_RS19490, ECP03023083_RS04985, 1116155.3.4385.peg, ECP03023083_RS22640, ECP03023083_RS22635, ECP03023083_RS05430, ECP03023083_RS12950, ECP03023083_RS02335, ECP03023083_RS19350, 1116155.3.4386_5_4.peg